One subsystem of B_coprocola (behzadk/ParaGEM), a genome-scale metabolic model of an organism or community that the file does not name: 9 reactions and 7 genes.
The model file names no subsystems; reactions are grouped by the subsystem or pathway that their identifiers have in BiGG, VMH, KEGG or MetaCyc, so a group may be only a fragment of its pathway.

1. Fe-enterobactin transport via ton system (extracellular)
   Fe-enterobactin [extracellular space] + H+ [periplasm] -> H+ [cytosol] + Fe-enterobactin [periplasm]

2. Guanine transport via diffusion (extracellular to periplasm)
   Guanine [extracellular space] <-> Guanine [periplasm]
   Genes: EDV00913_1

3. 4-hydroxyphenylacetate transport via diffusion (extracellular to periplasm)
   4-Hydroxyphenylacetate [extracellular space] <-> 4-Hydroxyphenylacetate [periplasm]
   Genes: EDV00795_1

4. Inosine transport via diffusion (extracellular to periplasm)
   Inosine [extracellular space] <-> Inosine [periplasm]

5. Toluene  outer membrane porin transport
   Toluene [extracellular space] <-> Toluene [periplasm]
   Genes: EDV00913_1

6. Novobiocin transport via diffusion (extracellular to periplasm)
   Novobiocin [extracellular space] <-> Novobiocin [periplasm]
   Genes: none (spontaneous)

7. Novobiocin transport via TolC system
   H+ [periplasm] + Novobiocin [periplasm] -> H+ [cytosol] + Novobiocin [extracellular space]
   Genes: (EDV00680_1 and EDV01205_1 and EDV01673_1) or (EDV00680_1 and EDV01672_1 and EDV01673_1) or (EDV00680_1 and EDV01672_1 and EDV01915_1)

8. Rifampin transport via diffusion (extracellular to periplasm)
   Rifampin [extracellular space] <-> Rifampin [periplasm]
   Genes: none (spontaneous)

9. Rifampin transport via TolC system
   H+ [periplasm] + Rifampin [periplasm] -> H+ [cytosol] + Rifampin [extracellular space]
   Genes: (EDV00680_1 and EDV01205_1 and EDV01673_1) or (EDV00680_1 and EDV01672_1 and EDV01673_1) or (EDV00680_1 and EDV01672_1 and EDV01915_1)

Genes: EDV00913_1, EDV00795_1, EDV00680_1, EDV01205_1, EDV01673_1, EDV01672_1, EDV01915_1

Subsystem: Transport, Outer Membrane